Pentose phosphate pathway in Prevotella sp. CAG:732 (metagenomic species pangenome msp_0078)
Subsystem of Gut microbiome atlas model msp_0078, a genome-scale metabolic model of Prevotella sp. CAG:732 (metagenomic species pangenome msp_0078). It holds 17 reactions.
The model file names no subsystems; reactions are grouped by the subsystem or pathway that their identifiers have in BiGG, VMH, KEGG or MetaCyc, so a group may be only a fragment of its pathway.

1. ATP:D-ribose 5-phosphotransferase (rxn00772), EC 2.7.1.15
   ATP + D-Ribose -> ADP + ribose-5-phosphate  (cytosol)

2. ATP:D-ribose-5-phosphate pyrophosphotransferase (rxn00770), EC 2.7.6.1
   ATP + ribose-5-phosphate -> AMP + PRPP  (cytosol)

3. D-Ribose-5-phosphate ketol-isomerase (rxn00777), EC 5.3.1.6
   ribose-5-phosphate <-> D-Ribulose5-phosphate  (cytosol)

4. D-Ribulose-5-phosphate 3-epimerase (rxn01116), EC 5.1.3.1
   D-Ribulose5-phosphate <-> D-Xylulose5-phosphate  (cytosol)

5. D-arabino-3-Hexulose 6-phosphate formaldehyde-lyase (rxn03643), EC 4.1.2.-
   Formaldehyde + D-Ribulose5-phosphate -> D-arabino-6-Phospho-hex-3-ulose  (cytosol)

6. D-Ribose 1,5-phosphomutase (rxn00778), EC 5.4.2.2, 5.4.2.7
   Ribose 1-phosphate <-> ribose-5-phosphate  (cytosol)

7. beta-D-Glucose:NAD+ 1-oxoreductase (rxn01108), EC 1.1.1.47
   NAD + beta-D-Glucose <-> NADH + H+ + Gluconolactone  (cytosol)

8. D-Glucono-1,5-lactone lactonohydrolase (rxn01107), EC 3.1.1.17
   H2O + Gluconolactone -> H+ + GLCN  (cytosol)

9. beta-D-Glucose:NADP+ 1-oxoreductase (rxn01109), EC 1.1.1.47
   NADP + beta-D-Glucose <-> NADPH + H+ + Gluconolactone  (cytosol)

10. ATP:2-dehydro-3-deoxy-D-gluconate 6-phosphotransferase (rxn01123), EC 2.7.1.45
   ATP + 2-keto-3-deoxygluconate -> ADP + 2-Keto-3-deoxy-6-phosphogluconate  (cytosol)

11. 2-dehydro-3-deoxy-D-gluconate-6-phosphate (rxn03884), EC 4.1.2.14
   2-Keto-3-deoxy-6-phosphogluconate <-> Pyruvate + Glyceraldehyde3-phosphate  (cytosol)

12. 2-Deoxy-D-ribose-5-phosphate acetaldehyde-lyase (rxn00784), EC 4.1.2.4
   deoxyribose-5-phosphate <-> Acetaldehyde + Glyceraldehyde3-phosphate  (cytosol)

13. Sedoheptulose-7-phosphate:D-glyceraldehyde-3-phosphate (rxn01200), EC 2.2.1.1
   Glyceraldehyde3-phosphate + Sedoheptulose7-phosphate -> ribose-5-phosphate + D-Xylulose5-phosphate  (cytosol)

14. Sedoheptulose-7-phosphate:D-glyceraldehyde-3-phosphate (rxn01333), EC 2.2.1.2
   Glyceraldehyde3-phosphate + Sedoheptulose7-phosphate <-> D-fructose-6-phosphate + D-Erythrose4-phosphate  (cytosol)

15. 2-Deoxy-D-ribose 1-phosphate 1,5-phosphomutase (rxn01986), EC 5.4.2.7
   deoxyribose-1-phosphate <-> deoxyribose-5-phosphate  (cytosol)

16. Deoxyribokinase (rxn01987), EC 2.7.1.15
   ADP + deoxyribose-5-phosphate <-> ATP + Thyminose  (cytosol)

17. D-glucose:ubiquinone oxidoreductase (rxn07122), EC 1.1.5.2
   D-Glucose + Q -> Gluconolactone + QH2  (cytosol)